Enterobacter_cloacae (RamanLab/Metabolic-Modelling-of-the-ISS-Microbiome): Pyruvate metabolism
Organism: Enterobacter cloacae
5 reactions and 5 genes.
The model file names no subsystems; reactions are grouped by the subsystem or pathway that their identifiers have in BiGG, VMH, KEGG or MetaCyc, so a group may be only a fragment of its pathway.

1. (S)-Malate:(acceptor) oxidoreductase, EC 1.1.5.4
   FAD + H+ + L-Malate <=> Oxaloacetate + FADH2  (cytosol)
   Genes: B1H42_05175

2. (R)-Lactate:ferricytochrome-c 2-oxidoreductase, EC 1.1.2.4
   2 Cytochrome c3+ + D-Lactate <=> Pyruvate + 2 H+ + 2 Cytochrome c2+  (cytosol)
   Genes: B1H42_04845

3. (R)-Lactate:NAD+ oxidoreductase, EC 1.1.1.28
   NAD + D-Lactate <=> NADH + Pyruvate + H+  (cytosol)
   Genes: B1H42_04845

4. (S)-malate:NAD+ oxidoreductase (decarboxylating), EC 1.1.1.38, 1.1.1.39
   NAD + L-Malate => NADH + CO2 + Pyruvate  (cytosol)
   Genes: B1H42_01490 and B1H42_01250

5. (S)-Malate:NADP+ oxidoreductase(oxaloacetate-decarboxylating), EC 1.1.1.40
   NADP + L-Malate => NADPH + CO2 + Pyruvate  (cytosol)
   Genes: B1H42_06375

Genes: B1H42_05175, B1H42_04845, B1H42_01490, B1H42_01250, B1H42_06375